A KEGG organism pathway
Organism: Burkholderia pseudomallei 1026b (Prokaryotes > Bacteria > Betaproteobacteria > Burkholderia)
Genes are placed on KEGG's reference pathway by orthology. The organism may not use every step.
Only part of this genome's gene assignments is listed here.

Genes
icd (BP1026B_I2646): isocitrate dehydrogenase [K00031; EC 1.1.1.42]
BP1026B_I3300: phytanoyl-CoA dioxygenase [K00477; EC 1.14.11.18]
BP1026B_I3173: hydroxymethylglutaryl-CoA lyase [K01640; EC 4.1.3.4]
BP1026B_I0066: alpha-methylacyl-CoA racemase [K01796; EC 5.1.99.4]
fadD (BP1026B_I0270): Long-chain-fatty-acid--CoA ligase [K01897; EC 6.2.1.3]
BP1026B_I1846: long-chain-fatty-acid--CoA ligase [K01897; EC 6.2.1.3]
BP1026B_I2683: AMP-binding domain-containing protein [K01897; EC 6.2.1.3]
BP1026B_II2190: AMP-binding acetyl-CoA synthetase [K01897; EC 6.2.1.3]
BP1026B_I0073: catalase [K03781; EC 1.11.1.6]
katB (BP1026B_II1088): catalase [K03781; EC 1.11.1.6]
katE (BP1026B_II2382): hydroperoxidase II [K03781; EC 1.11.1.6]
sodB (BP1026B_I2667): superoxide dismutase [K04564; EC 1.15.1.1]
BP1026B_I2537: superoxide dismutase, Cu-Zn [K04565; EC 1.15.1.1]

Name of this pathway: Peroxisome - Burkholderia pseudomallei 1026b
KEGG pathway bpz04146
Class: Cellular Processes > Transport and catabolism
